Arginine and proline metabolism in Homo sapiens
Subsystem of blankName (QuantitativeBiology/ai-hackathon-humangem), a genome-scale metabolic model of Homo sapiens. It holds 99 reactions and 58 genes.

1. Carbamoyl-phosphate:L-ornithine carbamoyltransferase, EC 2.1.3.3
   citrulline + H+ + Pi <-> carbamoyl-phosphate + ornithine  (mitochondria)
   Genes: OTC
   Evidence: PMID 12788037, 893420
   Rhea 19516, 19513; KEGG R01398; MetaNetX MNXR102137

2. L-Ornithine:2-oxo-acid aminotransferase, EC 2.6.1.13
   AKG + ornithine <-> glutamate + L-glutamate 5-semialdehyde  (mitochondria)
   Genes: OAT
   Evidence: PMID 11465067, 3816496, 6819292
   Rhea 25160; KEGG R00667; MetaNetX MNXR102220

3. L-glutamate gamma-semialdehyde:NAD+ oxidoreductase, EC 1.5.1.12
   glutamate + 2 H+ + NADH <-> H2O + L-glutamate 5-semialdehyde + NAD+  (mitochondria)
   Genes: ALDH4A1
   Evidence: PMID 1286669, 2211729
   Rhea 30238, 30235; KEGG R00245; MetaNetX MNXR103352

4. MAR03820, EC 1.5.1.12
   1-pyrroline-5-carboxylate + H+ + H2O <-> L-glutamate 5-semialdehyde  (mitochondria)
   Genes: ALDH4A1
   Evidence: PMID 1286669, 2211729, 8621661
   Rhea 28234; KEGG R03314; MetaNetX MNXR99897

5. ATP:L-glutamate 5-phosphotransferase, EC 2.7.2.11
   ATP + glutamate -> ADP + glutamyl-5-phosphate  (mitochondria)
   Genes: ALDH18A1
   Evidence: PMID 10736367, 8761662
   Rhea 14877; KEGG R00239; MetaNetX MNXR100277

6. L-glutamate-5-semialdehyde:NADP+ 5-oxidoreductase (phosphorylating), EC 1.2.1.41
   glutamyl-5-phosphate + H+ + NADPH -> L-glutamate 5-semialdehyde + NADP+ + Pi  (mitochondria)
   Genes: ALDH18A1
   Evidence: PMID 10736367, 8761662
   Rhea 19541; KEGG R03313; MetaNetX MNXR99896

7. acetyl-CoA:L-glutamate N-acetyltransferase
   acetyl-CoA + glutamate -> CoA + H+ + N-acetyl-L-glutamate  (mitochondria)
   Genes: NAGS
   Rhea 24293, 24292; KEGG R00259; MetaNetX MNXR95259

8. L-Arginine amidinohydrolase, EC 3.5.3.1
   arginine + H2O -> ornithine + urea  (cytosol)
   Genes: ARG1
   Evidence: PMID 12055339, 3583682, 743206, 9144563
   Rhea 20570, 20569; KEGG R00551; MetaNetX MNXR95945

9. L-ornithine carboxy-lyase (putrescine-forming), EC 4.1.1.17
   H+ + ornithine -> CO2 + putrescine  (cytosol)
   Genes: ODC1
   Evidence: PMID 10623504, 15670771, 6853503, 8608396
   Rhea 22965, 22964; KEGG R00670; MetaNetX MNXR102209

10. S-adenosylmethioninamine:putrescine 3-aminopropyltransferase, EC 2.5.1.16
   putrescine + S-adenosylmethioninamine -> 5-methylthioadenosine + H+ + spermidine  (cytosol)
   Genes: SRM
   Evidence: PMID 2730590, 3109311
   Rhea 12722, 12721; KEGG R01920; MetaNetX MNXR95860

11. S-methyl-5'-thioadenosine:phosphate S-methyl-5-thio-alpha-D-ribosyl-transferase, EC 2.4.2.28
   5-methylthioadenosine + Pi -> adenine + methylthioribose-1p  (cytosol)
   Genes: MTAP
   Evidence: PMID 1903946, 415762, 5378381, 7732755
   Rhea 11853, 11852; KEGG R01402; MetaNetX MNXR101745

12. S-adenosylmethioninamine:spermidine 3-aminopropyltransferase, EC 2.5.1.16, 2.5.1.22
   S-adenosylmethioninamine + spermidine -> 5-methylthioadenosine + H+ + spermine  (cytosol)
   Genes: SMS or SRM
   Evidence: PMID 2730590, 3109311
   Rhea 19973; KEGG R02869; MetaNetX MNXR96042

13. MAR06929, EC 2.3.1.57
   CoA + H+ + N1-acetylspermine <-> acetyl-CoA + spermine  (cytosol)
   Genes: SAT1 or SAT2
   Evidence: PMID 10978316
   MetaNetX MNXR97455

14. MAR06938, EC 2.3.1.57
   CoA + H+ + N1-acetylspermidine <-> acetyl-CoA + spermidine  (cytosol)
   Genes: SAT1 or SAT2
   Evidence: PMID 10978316
   MetaNetX MNXR104491

15. MAR06940
   CoA + H+ + N8-acetylspermidine <-> acetyl-CoA + spermidine  (cytosol)
   MetaNetX MNXR104492

16. MAR06956
   CoA + H+ + N1,N12-diacetylspermine <-> acetyl-CoA + N1-acetylspermine  (cytosol)
   MetaNetX MNXR103503

17. MAR06960
   CoA + H+ + N1,N8-diacetylspermidine <-> acetyl-CoA + N1-acetylspermidine  (cytosol)
   MetaNetX MNXR103502

18. acetyl-CoA:putrescine N-acetyltransferase, EC 2.3.1.57
   acetyl-CoA + putrescine -> CoA + H+ + N-acetylputrescine  (cytosol)
   Genes: SAT1 or SAT2
   Rhea 25182, 25181; KEGG R01154; MetaNetX MNXR103335

19. N-Acetylputrescine:oxygen oxidoreductase(deaminating)(flavin-containing), EC 1.4.3.4
   H2O + N-acetylputrescine + O2 -> H+ + H2O2 + N4-acetylaminobutanal + NH3  (cytosol)
   Genes: AOC1 or MAOB or AOC3 or AOC2 or MAOA
   Rhea 70283; KEGG R04025; MetaNetX MNXR95900

20. N4-Acetylaminobutanal:NAD+ oxidoreductase, EC 1.2.1.3
   H2O + N4-acetylaminobutanal + NAD+ -> 4-acetamidobutanoate + 2 H+ + NADH  (cytosol)
   Genes: ALDH3A2 or ALDH2 or ALDH1B1 or ALDH9A1 or ALDH7A1
   Rhea 31231; KEGG R05050; MetaNetX MNXR101805

21. N1-acetylspermidine:oxygen oxidoreductase (3-acetamidopropanal-forming), EC 1.5.3.13, 1.5.3.16
   H2O + N1-acetylspermidine + O2 -> acetamidopropanal + H2O2 + putrescine  (cytosol)
   Genes: SMOX or PAOX
   Evidence: PMID 11454677, 9359869, 11454677, 9359869, 9359869, 11454677, 11454677, 9359869, 9359869, 11454677, 11454677, 9359869, 11454677, 9359869, 11454677, 9359869, 9359869, 11454677, 11454677, 9359869
   Rhea 25812; KEGG R09074; MetaNetX MNXR103519

22. Putrescine:oxygen oxidoreductase (deaminating), EC 1.4.3.22
   H2O + O2 + putrescine -> 4-aminobutanal + H+ + H2O2 + NH3  (cytosol)
   Genes: AOC1 or AOC2
   Rhea 18273; KEGG R01151; MetaNetX MNXR103334

23. N1-acetylspermine:oxygen oxidoreductase (3-acetamidopropanal-forming), EC 1.5.3.13, 1.5.3.16
   H2O + N1-acetylspermine + O2 -> acetamidopropanal + H2O2 + spermidine  (cytosol)
   Genes: SMOX or PAOX
   Evidence: PMID 11454677, 9359869, 9359869, 11454677, 11454677, 9359869, 11454677, 9359869, 11454677, 9359869, 11454677, 9359869, 9359869, 11454677, 11454677, 9359869, 9359869, 11454677, 11454677, 9359869
   Rhea 16133; KEGG R03899; MetaNetX MNXR103521

24. MAR06941, EC 1.4.3.6, 1.4.3.21, 1.4.3.22
   H2O + O2 + spermidine -> H+ + H2O2 + NH3 + spermidine monoaldehyde 1  (cytosol)
   Genes: AOC1 or AOC3 or AOC2
   Evidence: PMID 10047787, 7040832
   MetaNetX MNXR103473

25. MAR06947, EC 1.4.3.6, 1.4.3.21, 1.4.3.22
   H2O + O2 + spermidine monoaldehyde 1 -> H+ + H2O2 + NH3 + spermidine dialdehyde  (cytosol)
   Genes: AOC1 or AOC3 or AOC2
   Evidence: PMID 7040832, 10047787
   MetaNetX MNXR103885

26. MAR06953, EC 1.2.1.-
   H2O + NAD+ + spermidine monoaldehyde 1 -> 2 H+ + NADH + putreanine  (cytosol)
   Genes: FAR2 or ALDH8A1 or FAR1
   Evidence: PMID 7040832, 10047787
   MetaNetX MNXR103653

27. MAR06944, EC 1.4.3.6, 1.4.3.21, 1.4.3.22
   H2O + O2 + spermidine -> H+ + H2O2 + NH3 + spermidine monoaldehyde 2  (cytosol)
   Genes: AOC1 or AOC3 or AOC2
   Evidence: PMID 7040832, 10047787
   MetaNetX MNXR103468

28. MAR06950, EC 1.4.3.6, 1.4.3.21, 1.4.3.22
   H2O + O2 + spermidine monoaldehyde 2 -> H+ + H2O2 + NH3 + spermidine dialdehyde  (cytosol)
   Genes: AOC1 or AOC3 or AOC2
   Evidence: PMID 10047787, 7040832
   MetaNetX MNXR103469

29. MAR06954, EC 1.2.1.-
   H2O + NAD+ + spermidine monoaldehyde 2 -> 2 H+ + isoputreanine + NADH  (cytosol)
   Genes: FAR2 or ALDH8A1 or FAR1
   Evidence: PMID 7040832, 10047787
   MetaNetX MNXR103654

30. spermidine:NAD+ oxidoreductase, EC 2.5.1.46
   dehydrospermidine + H+ + NADH <-> NAD+ + spermidine  (cytosol)
   Genes: DHPS
   Evidence: PMID 9188485, 9188485, 9188485, 9188485
   Rhea 19908, 19905; KEGG R07477; MetaNetX MNXR103562

31. MAR06967, EC 2.5.1.46
   1,3-diaminopropane + deoxyhypusine <-> lysine + spermidine  (cytosol)
   Genes: DHPS
   Evidence: PMID 9188485, 9188485, 9188485, 9188485
   MetaNetX MNXR103564

32. MAR06931, EC 1.4.3.6, 1.4.3.21, 1.4.3.22
   H2O + O2 + spermine -> H+ + H2O2 + NH3 + spermine monoaldehyde  (cytosol)
   Genes: AOC1 or AOC3 or AOC2
   Evidence: PMID 7040832, 10047787
   MetaNetX MNXR103467

33. MAR06934, EC 1.4.3.6, 1.4.3.21, 1.4.3.22
   H2O + O2 + spermine monoaldehyde -> H+ + H2O2 + NH3 + spermine dialdehyde  (cytosol)
   Genes: AOC1 or AOC3 or AOC2
   Evidence: PMID 10047787, 7040832
   MetaNetX MNXR103472

34. MAR06973, EC 1.2.1.-
   2 H+ + NADH + spermic acid 1 <-> H2O + NAD+ + spermine monoaldehyde  (cytosol)
   Genes: FAR2 or ALDH8A1 or FAR1
   Evidence: PMID 10047787, 7040832
   MetaNetX MNXR103655

35. N2-Acetyl-L-ornithine amidohydrolase, EC 3.5.1.14
   H2O + N-acetylornithine <-> acetate + ornithine  (cytosol)
   Genes: ACY1
   Rhea 15941; KEGG R00669; MetaNetX MNXR95377

36. L-Arginine iminohydrolase, EC 3.5.3.6
   arginine + H2O -> citrulline + H+ + NH3  (cytosol)
   Rhea 19597; KEGG R00552

37. carbonate hydro-lyase (carbon-dioxide-forming), EC 4.2.1.1
   CO2 + H2O <-> H+ + HCO3-  (mitochondria)
   Genes: CA5B or CA5A
   Rhea 10750, 10748; KEGG R10092; MetaNetX MNXR100482

38. S-adenosyl-L-methionine carboxy-lyase [S-adenosyl 3-(methylsulfanyl)propylamine-forming], EC 4.1.1.50
   H+ + SAM -> CO2 + S-adenosylmethioninamine  (cytosol)
   Genes: AMD1
   Evidence: PMID 1764068
   Rhea 15982, 15981; KEGG R00178; MetaNetX MNXR95455

39. L-arginine,NADPH:oxygen oxidoreductase (N-(omega)-hydroxyarginine-forming), EC 1.14.13.39
   arginine + H+ + NADPH + O2 <-> H2O + N-(omega)-hydroxyarginine + NADP+  (cytosol)
   Genes: NOS2 or NOS1 or NOS3
   Evidence: PMID 11125020, 7515853
   Rhea 24660; KEGG R00558; MetaNetX MNXR102006, MNXR106582

40. N-(omega)-Hydroxyarginine,NADPH:oxygen oxidoreductase (nitric-oxide-forming), EC 1.14.13.39
   2 N-(omega)-hydroxyarginine + NADPH + 2 O2 -> 2 citrulline + H+ + 2 H2O + NADP+ + 2 NO  (cytosol)
   Genes: NOS2 or NOS1 or NOS3
   Rhea 24664; KEGG R00111; MetaNetX MNXR102007, MNXR106395

41. L-arginine carboxy-lyase (agmatine-forming), EC 4.1.1.19
   arginine + H+ -> agmatine + CO2  (mitochondria)
   Genes: AZIN2
   Evidence: PMID 10800966, 14738999
   Rhea 17641; KEGG R00566; MetaNetX MNXR95940

42. Agmatine amidinohydrolase, EC 3.5.3.11
   agmatine + H2O -> putrescine + urea  (mitochondria)
   Genes: AGMAT
   Evidence: PMID 11804860, 14648699
   Rhea 13930, 13929; KEGG R01157; MetaNetX MNXR95554

43. L-ornithine carboxy-lyase (putrescine-forming), EC 4.1.1.17
   H+ + ornithine -> CO2 + putrescine  (extracellular)
   Genes: ODC1
   Evidence: PMID 10623504, 15670771, 6853503, 8608396
   Rhea 22965, 22964; KEGG R00670; MetaNetX MNXR102209

44. Putrescine:oxygen oxidoreductase (deaminating), EC 1.4.3.10, 1.4.3.6
   H2O + O2 + putrescine -> 4-aminobutanal + H+ + H2O2 + NH3  (extracellular)
   Genes: AOC1 or AOC3 or AOC2
   Evidence: PMID 12072962, 15795708, 17006978, 6403048
   Rhea 18273; KEGG R01151; MetaNetX MNXR103334

45. S-Adenosyl-L-methionine:guanidinoacetate N-methyltransferase, EC 2.1.1.2
   creatine + H+ + SAH <-> guanidinoacetate + SAM  (cytosol)
   Genes: GAMT
   Evidence: PMID 11165387, 12969151, 13192118, 15465786, 8547310
   Rhea 10656; KEGG R01883; MetaNetX MNXR107215, MNXR99917

46. MAR06932, EC 1.4.3.6, 1.4.3.21, 1.4.3.22
   H2O + O2 + spermine -> H+ + H2O2 + NH3 + spermine monoaldehyde  (extracellular)
   Genes: AOC1 or AOC3 or AOC2
   Evidence: PMID 7040832, 10047787
   MetaNetX MNXR103467

47. MAR06935, EC 1.4.3.6, 1.4.3.21, 1.4.3.22
   H2O + O2 + spermine monoaldehyde -> H+ + H2O2 + NH3 + spermine dialdehyde  (extracellular)
   Genes: AOC1 or AOC3 or AOC2
   Evidence: PMID 10047787, 7040832
   MetaNetX MNXR103472

48. MAR06942, EC 1.4.3.6, 1.4.3.21, 1.4.3.22
   H2O + O2 + spermidine -> H+ + H2O2 + NH3 + spermidine monoaldehyde 1  (extracellular)
   Genes: AOC1 or AOC3 or AOC2
   Evidence: PMID 10047787, 7040832
   MetaNetX MNXR103473

49. MAR06948, EC 1.4.3.6, 1.4.3.21, 1.4.3.22
   H2O + O2 + spermidine monoaldehyde 1 -> H+ + H2O2 + NH3 + spermidine dialdehyde  (extracellular)
   Genes: AOC1 or AOC3 or AOC2
   Evidence: PMID 7040832, 10047787
   MetaNetX MNXR103885

50. MAR06945, EC 1.4.3.6, 1.4.3.21, 1.4.3.22
   H2O + O2 + spermidine -> H+ + H2O2 + NH3 + spermidine monoaldehyde 2  (extracellular)
   Genes: AOC1 or AOC3 or AOC2
   Evidence: PMID 7040832, 10047787
   MetaNetX MNXR103468

51. MAR06951, EC 1.4.3.6, 1.4.3.21, 1.4.3.22
   H2O + O2 + spermidine monoaldehyde 2 -> H+ + H2O2 + NH3 + spermidine dialdehyde  (extracellular)
   Genes: AOC1 or AOC3 or AOC2
   Evidence: PMID 10047787, 7040832
   MetaNetX MNXR103469

52. MAR06955, EC 2.6.1.82
   1-pyrroline + H2O <-> 4-aminobutanal  (mitochondria)
   Evidence: PMID 7040832, 10047787
   Rhea 22591, 22588; KEGG R07408; MetaNetX MNXR103470

53. 4-Aminobutyraldehyde:NAD+ oxidoreductase, EC 1.2.1.3
   4-aminobutanal + H2O + NADP+ -> 4-aminobutyrate + 2 H+ + NADPH  (mitochondria)
   Genes: ALDH3A2 or ALDH2 or ALDH1B1 or ALDH9A1 or ALDH7A1
   Evidence: PMID 10467734, 11790142, 4817964, 8155713, 8645224, 8786138
   Rhea 30803; KEGG R01986; MetaNetX MNXR94991

54. MAR06957
   CoA + H+ + N1,N12-diacetylspermine <-> acetyl-CoA + N1-acetylspermine  (peroxisome)

55. MAR06930, EC 2.3.1.57
   CoA + H+ + N1-acetylspermine <-> acetyl-CoA + spermine  (peroxisome)
   Genes: SAT1 or SAT2
   Evidence: PMID 10978316
   MetaNetX MNXR97455

56. MAR06939, EC 2.3.1.57
   CoA + H+ + N1-acetylspermidine <-> acetyl-CoA + spermidine  (peroxisome)
   Genes: SAT1 or SAT2
   Evidence: PMID 10978316

57. MAR06943, EC 1.4.3.6, 1.4.3.21, 1.4.3.22
   FAD + H2O + spermidine -> FADH2 + H+ + NH3 + spermidine monoaldehyde 1  (peroxisome)
   Genes: AOC1 or AOC3 or AOC2
   Evidence: PMID 10047787, 7040832
   MetaNetX MNXR103473

58. MAR06949, EC 1.4.3.6, 1.4.3.21, 1.4.3.22
   FAD + H2O + spermidine monoaldehyde 1 -> FADH2 + H+ + NH3 + spermidine dialdehyde  (peroxisome)
   Genes: AOC1 or AOC3 or AOC2
   Evidence: PMID 7040832, 10047787
   MetaNetX MNXR103885

59. MAR06946, EC 1.4.3.6, 1.4.3.21, 1.4.3.22
   FAD + H2O + spermidine -> FADH2 + H+ + NH3 + spermidine monoaldehyde 2  (peroxisome)
   Genes: AOC1 or AOC3 or AOC2
   Evidence: PMID 7040832, 10047787
   MetaNetX MNXR103468

60. MAR06952, EC 1.4.3.6, 1.4.3.21, 1.4.3.22
   FAD + H2O + spermidine monoaldehyde 2 -> FADH2 + H+ + NH3 + spermidine dialdehyde  (peroxisome)
   Genes: AOC1 or AOC3 or AOC2
   Evidence: PMID 10047787, 7040832
   MetaNetX MNXR103469

61. MAR06933, EC 1.4.3.6, 1.4.3.21, 1.4.3.22
   FAD + H2O + spermine -> FADH2 + H+ + NH3 + spermine monoaldehyde  (peroxisome)
   Genes: AOC1 or AOC3 or AOC2
   Evidence: PMID 7040832, 10047787
   MetaNetX MNXR103467

62. MAR06936, EC 1.4.3.6, 1.4.3.21, 1.4.3.22
   FAD + H2O + spermine monoaldehyde -> FADH2 + H+ + NH3 + spermine dialdehyde  (peroxisome)
   Genes: AOC1 or AOC3 or AOC2
   Evidence: PMID 10047787, 7040832
   MetaNetX MNXR103472

63. N1-acetylspermine:oxygen oxidoreductase (3-acetamidopropanal-forming), EC 1.5.3.13, 1.5.3.16
   FAD + H2O + N1-acetylspermine -> acetamidopropanal + FADH2 + spermidine  (peroxisome)
   Genes: SMOX or PAOX
   Evidence: PMID 11454677, 9359869, 9359869, 11454677, 11454677, 9359869, 11454677, 9359869, 11454677, 9359869, 11454677, 9359869, 9359869, 11454677, 11454677, 9359869, 9359869, 11454677, 11454677, 9359869
   Rhea 16133; KEGG R03899; MetaNetX MNXR103521

64. MAR06963, EC 1.5.3.13, 1.5.3.16
   H2O + N1,N12-diacetylspermine + O2 -> acetamidopropanal + H2O2 + N1-acetylspermidine  (cytosol)
   Genes: SMOX or PAOX
   Evidence: PMID 11454677, 9359869, 9359869, 9359869, 11454677, 9359869, 11454677, 11454677, 9359869, 9359869, 11454677, 9359869, 11454677, 11454677, 9359869, 11454677, 9359869, 11454677, 9359869, 11454677
   MetaNetX MNXR103520

65. MAR06964, EC 1.5.3.13, 1.5.3.16
   FAD + H2O + N1,N12-diacetylspermine -> acetamidopropanal + FADH2 + N1-acetylspermidine  (peroxisome)
   Genes: SMOX or PAOX
   Evidence: PMID 11454677, 9359869, 9359869, 9359869, 11454677, 9359869, 11454677, 11454677, 9359869, 9359869, 11454677, 9359869, 11454677, 11454677, 9359869, 11454677, 9359869, 11454677, 9359869, 11454677
   MetaNetX MNXR103520

66. N1-acetylspermidine:oxygen oxidoreductase (3-acetamidopropanal-forming), EC 1.5.3.13, 1.5.3.16
   FAD + H2O + N1-acetylspermidine -> acetamidopropanal + FADH2 + putrescine  (peroxisome)
   Genes: SMOX or PAOX
   Evidence: PMID 11454677, 9359869, 11454677, 9359869, 9359869, 11454677, 11454677, 9359869, 9359869, 11454677, 11454677, 9359869, 11454677, 9359869, 11454677, 9359869, 9359869, 11454677, 11454677, 9359869
   Rhea 25812; KEGG R09074; MetaNetX MNXR103519

67. MAR06966, EC 2.5.1.46
   1,3-diaminopropane + 1-pyrroline <-> dehydrospermidine  (cytosol)
   Genes: DHPS
   Evidence: PMID 9188485, 9188485, 9188485, 9188485
   MetaNetX MNXR103563

68. L-Arginine amidinohydrolase, EC 3.5.3.1
   arginine + H2O -> ornithine + urea  (mitochondria)
   Genes: ARG2
   Rhea 20570, 20569; KEGG R00551; MetaNetX MNXR95945

69. MAR08427, EC 2.7.3.2
   ADP + creatine-phosphate + H+ <-> ATP + creatine  (mitochondria)
   Genes: CKM or CKMT2 or CKB or CKMT1A or CKMT1B
   MetaNetX MNXR96757

70. MAR08431
   creatine-phosphate -> creatinine + Pi  (cytosol)
   MetaNetX MNXR96917

71. MAR08432, EC 1.5.8.3
   FAD + sarcosine + THF -> 5,10-methylene-THF + FADH2 + glycine  (mitochondria)
   Genes: SARDH
   MetaNetX MNXR104274

72. D-Proline:oxygen oxidoreductase, EC 1.4.3.3
   D-proline + O2 -> 1-pyrroline-2-carboxylate + H+ + H2O2  (cytosol)
   Genes: DAO
   KEGG R02894; MetaNetX MNXR97783

73. 2, 3-Diketo-5-Methylthio-1-Phosphopentane Degradation Reaction
   2,3-diketo-5-methylthiopentyl-1-phosphate + H2O + O2 -> 4-methylthio-2-oxobutanoic acid + formate + 2 H+ + Pi  (cytosol)
   Evidence: PMID 2543672
   MetaNetX MNXR97497

74. MAR08607
   4-methylthio-2-oxobutanoic acid + glutamine + 2 H+ -> glutamate + methionine  (cytosol)
   MetaNetX MNXR105128

75. D-Proline Oxidase, Perixosomal, EC 1.4.3.3
   FAD + D-proline -> FADH2 + H+ + 1-pyrroline-2-carboxylate  (peroxisome)
   Genes: DAO
   Evidence: PMID 16141519
   MetaNetX MNXR97780

76. N4-Acetylaminobutanal:NAD+ Oxidoreductase, Mitochondrial, EC 1.5.1.12
   H2O + NAD+ + N4-acetylaminobutanal -> 2 H+ + NADH + 4-acetamidobutanoate  (mitochondria)
   Genes: ALDH2 or ALDH1B1 or ALDH4A1
   MetaNetX MNXR101805

77. L-Proline, 2-Oxoglutarate:Oxygen Oxidoreductase (4-Hydroxylating), Endoplasmatic Reticulum, EC 1.14.11.2
   O2 + AKG + proline -> CO2 + succinate + trans-4-hydroxy-L-proline  (endoplasmic reticulum)
   Genes: (P4HA1 and P4HB) or (P4HA2 and P4HB)
   Evidence: PMID 12714038, 2543975, 3034602
   MetaNetX MNXR103186

78. L-Arginine, NADPH:Oxygen Oxidoreductase (Nitric-Oxide-Forming), EC 1.14.13.39
   arginine + 2 NADPH + 2 O2 -> citrulline + 2 H2O + 2 NADP+ + NO  (cytosol)
   Genes: NOS2 or NOS1 or NOS3
   Evidence: PMID 11125020, 7515853

79. L-Erythro-4-Hydroxyglutamate:2-Oxoglutarate Aminotransferase, EC 2.6.1.1
   AKG + L-erythro-4-hydroxyglutamate -> glutamate + 4-hydroxy-2-oxoglutarate  (cytosol)
   Genes: GOT1
   Evidence: PMID 13948827
   MetaNetX MNXR97908

80. MAR03819, EC 1.5.1.12
   1-pyrroline-5-carboxylate + H+ + H2O <-> L-glutamate 5-semialdehyde  (cytosol)
   Genes: ALDH4A1
   Rhea 28234; KEGG R03314; MetaNetX MNXR99897

81. L-Proline:NADP+ 5-oxidoreductase, EC 1.5.1.2
   1-pyrroline-5-carboxylate + 2 H+ + NADPH -> NADP+ + proline  (cytosol)
   Genes: PYCR3 or PYCR2
   Evidence: PMID 12514185, 2722838, 3768405, 6250440
   Rhea 14109; KEGG R01251; MetaNetX MNXR102302

82. L-Proline,2-oxoglutarate:oxygen oxidoreductase (4-hydroxylating), EC 1.14.11.2
   AKG + O2 + proline -> CO2 + succinate + trans-4-hydroxy-L-proline  (cytosol)
   Genes: P4HA2 or P4HA1 or P4HA3
   Rhea 51508; KEGG R01252; MetaNetX MNXR103186

83. trans-4-Hydroxy-L-proline:NAD+ 5-oxidoreductase, EC 1.5.1.2
   NAD+ + trans-4-hydroxy-L-proline -> 2 H+ + L-1-pyrroline-3-hydroxy-5-carboxylate + NADH  (cytosol)
   Genes: PYCR3 or PYCR2 or PYCR1
   Evidence: PMID 12514185, 3768405, 6250440, 675382
   KEGG R03291; MetaNetX MNXR100698

84. trans-4-Hydroxy-L-proline:NADP+ 5-oxidoreductase, EC 1.5.1.2
   NADP+ + trans-4-hydroxy-L-proline -> 2 H+ + L-1-pyrroline-3-hydroxy-5-carboxylate + NADPH  (cytosol)
   Genes: PYCR3 or PYCR2 or PYCR1
   Evidence: PMID 12514185, 3768405, 6250440, 675382
   KEGG R03293; MetaNetX MNXR100699

85. L-proline:(acceptor) oxidoreductase, EC 1.5.99.8
   FAD + proline -> 1-pyrroline-5-carboxylate + FADH2 + H+  (cytosol)
   Genes: PRODH2
   KEGG R10507; MetaNetX MNXR103187

86. L-Proline:NAD+ 5-oxidoreductase, EC 1.5.1.2
   1-pyrroline-5-carboxylate + 2 H+ + NADH -> NAD+ + proline  (cytosol)
   Genes: PYCR3 or PYCR2
   Evidence: PMID 12376638, 12514185, 16730026, 3768405, 6250440, 9003320
   Rhea 14105; KEGG R01248; MetaNetX MNXR102303

87. L-Proline:NAD+ 5-oxidoreductase, EC 1.5.1.2
   1-pyrroline-5-carboxylate + 2 H+ + NADH -> NAD+ + proline  (mitochondria)
   Genes: PYCR2 or PYCR1
   Rhea 14105; KEGG R01248; MetaNetX MNXR102303

88. L-Proline,2-oxoglutarate:oxygen oxidoreductase (4-hydroxylating), EC 1.14.11.2
   AKG + O2 + proline -> CO2 + succinate + trans-4-hydroxy-L-proline  (mitochondria)
   Genes: P4HA2 or P4HA1 or P4HA3
   Rhea 51508; KEGG R01252; MetaNetX MNXR103186

89. trans-4-Hydroxy-L-proline:NAD+ 5-oxidoreductase, EC 1.5.1.2
   NAD+ + trans-4-hydroxy-L-proline -> 2 H+ + L-1-pyrroline-3-hydroxy-5-carboxylate + NADH  (mitochondria)
   Genes: PYCR3 or PYCR2 or PYCR1
   Evidence: PMID 12514185, 3768405, 6250440, 675382
   KEGG R03291; MetaNetX MNXR100698

90. L-1-pyrroline-3-hydroxy-5-carboxylate:NAD+ oxidoreductase, EC 1.5.1.12
   2 H2O + L-1-pyrroline-3-hydroxy-5-carboxylate + NAD+ -> H+ + L-erythro-4-hydroxyglutamate + NADH  (mitochondria)
   Genes: ALDH4A1
   Evidence: PMID 1286669, 15535970, 2211729
   Rhea 31155; KEGG R04444; MetaNetX MNXR102616

91. L-erythro-4-hydroxyglutamate:2-oxoglutarate aminotransferase, EC 2.6.1.1, 2.6.1.23
   AKG + L-erythro-4-hydroxyglutamate -> 4-hydroxy-2-oxoglutarate + glutamate  (mitochondria)
   Genes: GOT1 or GOT2
   Rhea 31235; KEGG R05052; MetaNetX MNXR109292

92. 4-hydroxy-2-oxoglutarate glyoxylate-lyase (pyruvate-forming), EC 4.1.3.16
   4-hydroxy-2-oxoglutarate -> glyoxalate + pyruvate  (mitochondria)
   Genes: HOGA1
   Rhea 18169; KEGG R00470; MetaNetX MNXR97219

93. L-erythro-4-Hydroxyglutamate:NAD+ oxidoreductase, EC 1.5.1.12
   2 H+ + L-erythro-4-hydroxyglutamate + NADH <-> H2O + L-4-hydroxyglutamate semialdehyde + NAD+  (mitochondria)
   Genes: ALDH4A1
   Rhea 31243; KEGG R05051; MetaNetX MNXR95015

94. MAR08096, EC 1.5.1.12
   H+ + H2O + L-1-pyrroline-3-hydroxy-5-carboxylate <-> L-4-hydroxyglutamate semialdehyde  (mitochondria)
   Genes: ALDH4A1
   KEGG R04443; MetaNetX MNXR102617

95. D-aspartate:2-oxoglutarate aminotransferase, EC 2.6.1.21
   L-erythro-4-hydroxyglutamate + OAA -> 4-hydroxy-2-oxoglutarate + aspartate  (mitochondria)
   Genes: GOT2
   KEGG R05053; MetaNetX MNXR109293, MNXR97910

96. L-1-pyrroline-3-hydroxy-5-carboxylate:NADP+ oxidoreductase, EC 1.5.1.12
   2 H2O + L-1-pyrroline-3-hydroxy-5-carboxylate + NADP+ -> H+ + L-erythro-4-hydroxyglutamate + NADPH  (mitochondria)
   Genes: ALDH4A1
   Evidence: PMID 1286669, 2211729
   Rhea 24943; KEGG R04445; MetaNetX MNXR105368

97. trans-4-Hydroxy-L-proline:NADP+ 5-oxidoreductase, EC 1.5.1.2
   NADP+ + trans-4-hydroxy-L-proline -> 2 H+ + L-1-pyrroline-3-hydroxy-5-carboxylate + NADPH  (mitochondria)
   Genes: PYCR3 or PYCR2 or PYCR1
   Evidence: PMID 12514185, 3768405, 6250440, 675382
   KEGG R03293; MetaNetX MNXR100699

98. L-proline:(acceptor) oxidoreductase, EC 1.5.99.8
   FAD + proline -> 1-pyrroline-5-carboxylate + FADH2 + H+  (mitochondria)
   Genes: PRODH or PRODH2
   Evidence: PMID 18506409
   KEGG R10507; MetaNetX MNXR103187

99. L-Proline:NADP+ 5-oxidoreductase, EC 1.5.1.2
   1-pyrroline-5-carboxylate + 2 H+ + NADPH -> NADP+ + proline  (mitochondria)
   Genes: PYCR2 or PYCR1
   Rhea 14109; KEGG R01251; MetaNetX MNXR102302

Genes: ALDH4A1, OAT, OTC, ARG1, PYCR3, PYCR2, PYCR1, ALDH18A1, CA5B, CA5A, NOS2, NOS1, NOS3, AMD1, SRM, SMS, AZIN2, ODC1, AOC1, AOC3, AOC2, AGMAT, GAMT, ALDH3A2, ALDH2, ALDH1B1, ALDH9A1, ALDH7A1, P4HA2, P4HA1, P4HA3, GOT1, GOT2, HOGA1, MTAP, SAT1, SAT2, FAR2, ALDH8A1, FAR1, SMOX, PAOX, DHPS, NAGS, ACY1, ARG2, CKM, CKMT2, CKB, CKMT1A, CKMT1B, SARDH, MAOB, MAOA, DAO, PRODH2, PRODH, P4HB